# Cardiolipin Biosynthesis CL(i-12:0/18:2(9Z,11Z)/i-24:0/a-21:0)[rac] (SMP0407372)

Organism: Mus musculus
Category: Metabolite Pathway / Metabolic

## Summary
Cardiolipin (CL) is an important component of the inner mitochondrial membrane where it constitutes about 20% of the total lipid composition. It is essential for the optimal function of numerous enzymes that are involved in mitochondrial energy metabolism (Wikipedia). Cardiolipin biosynthesis occurs mainly in the mitochondria, but there also exists an alternative synthesis route for CDP-diacylglycerol that takes place in the endoplasmic reticulum. This second route may supplement this pathway. All membrane-localized enzymes are coloured dark green in the image. First, dihydroxyacetone phosphate (or glycerone phosphate) from glycolysis is used by the cytosolic enzyme glycerol-3-phosphate dehydrogenase [NAD(+)] to synthesize sn-glycerol 3-phosphate. Second, the mitochondrial outer membrane enzyme glycerol-3-phosphate acyltransferase esterifies an acyl-group to the sn-1 position of sn-glycerol 3-phosphate to form 1-acyl-sn-glycerol 3-phosphate (lysophosphatidic acid or LPA). Third, the enzyme 1-acyl-sn-glycerol-3-phosphate acyltransferase converts LPA into phosphatidic acid (PA or 1,2-diacyl-sn-glycerol 3-phosphate) by esterifying an acyl-group to the sn-2 position of the glycerol backbone. PA is then transferred to the inner mitochondrial membrane to continue cardiolipin synthesis. Fourth, magnesium-dependent phosphatidate cytidylyltransferase catalyzes the conversion of PA into CDP-diacylglycerol. Fifth, CDP-diacylglycerol--glycerol-3-phosphate 3-phosphatidyltransferase synthesizes phosphatidylglycerophosphate (PGP). Sixth, phosphatidylglycerophosphatase and protein-tyrosine phosphatase dephosphorylates PGP to form phosphatidylglycerol (PG). Last, cardiolipin synthase catalyzes the synthesis of cardiolipin by transferring a phosphatidyl group from a second CDP-diacylglycerol to PG. It requires a divalent metal cation cofactor.

## References
PMID 3027100, PMID 3755721, PMID 3015943, PMID 1721057, PMID 16682971, PMID 16141072